One subsystem of EMBL GEMs Methyloversatilis universalis FAM5, a genome-scale metabolic model of Methyloversatilis universalis FAM5: 48 reactions and 40 genes.
The model file names no subsystems; reactions are grouped by the subsystem or pathway that their identifiers have in BiGG, VMH, KEGG or MetaCyc, so a group may be only a fragment of its pathway.

1. 2 Phosphoglycolate transport inout via proton symport
   H+ [extracellular space] + 2-Phosphoglycolate [extracellular space] <-> 2-Phosphoglycolate [cytosol] + H+ [cytosol]

2. 5 Methylthio D ribose transport inout via proton symport
   5-Methylthio-D-ribose [extracellular space] + H+ [extracellular space] <-> 5-Methylthio-D-ribose [cytosol] + H+ [cytosol]

3. Butanesulfonate transport via ABC system
   ATP [cytosol] + H2O [cytosol] + Butanesulfonate [extracellular space] -> ADP [cytosol] + H+ [cytosol] + Phosphate [cytosol] + Butanesulfonate [cytosol]
   Genes: WP_008059379.1 and WP_008059615.1 and WP_008059616.1

4. Calcium efflux  via ABC system, EC 3.6.3, 3.6.3.8
   ATP [cytosol] + Calcium [cytosol] + H2O [cytosol] -> ADP [cytosol] + H+ [cytosol] + Phosphate [cytosol] + Calcium [extracellular space]
   Genes: WP_008058477.1

5. Cadmium transport out via ABC system, EC 3.6.3.46
   ATP [cytosol] + Cadmium [cytosol] + H2O [cytosol] -> ADP [cytosol] + H+ [cytosol] + Phosphate [cytosol] + Cadmium [extracellular space]
   Genes: WP_008063248.1

6. Citrate transport in via Ni complex
   Citrate [extracellular space] + H+ [extracellular space] + Nickel [extracellular space] -> Citrate [cytosol] + H+ [cytosol] + Nickel [cytosol]

7. Chromate transport out via proton antiport
   H+ [extracellular space] + Chromate [cytosol] -> H+ [cytosol] + Chromate [extracellular space]
   Genes: WP_008060505.1 or WP_008061214.1

8. Copper export via ATPase, EC 3.6.3.4
   ATP [cytosol] + Cu2+ [cytosol] + H2O [cytosol] -> ADP [cytosol] + H+ [cytosol] + Phosphate [cytosol] + Cu2+ [extracellular space]
   Genes: WP_008058464.1 or WP_008063308.1 or WP_085983301.1

9. Ethanolamine transport inout via proton symport
   Ethanolamine [extracellular space] + H+ [extracellular space] -> Ethanolamine [cytosol] + H+ [cytosol]
   Genes: WP_008064135.1

10. Ethanesulfonate transport via ABC system
   ATP [cytosol] + H2O [cytosol] + Ethanesulfonate [extracellular space] -> ADP [cytosol] + H+ [cytosol] + Phosphate [cytosol] + Ethanesulfonate [cytosol]
   Genes: WP_008059379.1 and WP_008059615.1 and WP_008059616.1

11. Iron (II) transport via ABC system
   ATP [cytosol] + H2O [cytosol] + Fe2+ [extracellular space] -> ADP [cytosol] + Fe2+ [cytosol] + H+ [cytosol] + Phosphate [cytosol]
   Genes: WP_008064457.1

12. Folate transport via proton simport
   H+ [extracellular space] + Folate [extracellular space] <-> H+ [cytosol] + Folate [cytosol]

13. D-fructose transport via PEP:Pyr PTS
   Phosphoenolpyruvate [cytosol] + D-Fructose [extracellular space] -> D-Fructose 1-phosphate [cytosol] + Pyruvate [cytosol]
   Genes: WP_008064191.1 or (WP_008064019.1 and WP_008064020.1 and WP_008064191.1)

14. D-fructose transport in via proton symport (periplasm)
   D-Fructose [periplasm] + H+ [periplasm] -> D-Fructose [cytosol] + H+ [cytosol]

15. D-galacturonate transport via proton symport, reversible
   D-Galacturonate [extracellular space] + H+ [extracellular space] <-> D-Galacturonate [cytosol] + H+ [cytosol]
   Genes: WP_008064855.1

16. D-glucuronate transport via proton symport, reversible
   D-Glucuronate [extracellular space] + H+ [extracellular space] <-> D-Glucuronate [cytosol] + H+ [cytosol]
   Genes: WP_008064855.1

17. Hexadecanoate transport via proton symport
   H+ [extracellular space] + Hexadecanoate (n-C16:0) [extracellular space] -> H+ [cytosol] + Hexadecanoate (n-C16:0) [cytosol]
   Genes: WP_008061808.1

18. Hexadecanoate transport via proton symport
   H+ [periplasm] + Hexadecanoate (n-C16:0) [periplasm] -> H+ [cytosol] + Hexadecanoate (n-C16:0) [cytosol]
   Genes: WP_008061808.1 or WP_051165294.1

19. Hexanesulfonate transport via ABC system
   ATP [cytosol] + H2O [cytosol] + Hexanesulfonate [extracellular space] -> ADP [cytosol] + H+ [cytosol] + Phosphate [cytosol] + Hexanesulfonate [cytosol]
   Genes: WP_008059379.1 and WP_008059615.1 and WP_008059616.1

20. Isethionate transport via ABC system
   ATP [cytosol] + H2O [cytosol] + Isethionate [extracellular space] -> ADP [cytosol] + H+ [cytosol] + Phosphate [cytosol] + Isethionate [cytosol]
   Genes: WP_008059379.1 and WP_008059615.1 and WP_008059616.1

21. Potassium transport via uniport (facilitated diffusion)
   Potassium [extracellular space] -> Potassium [cytosol]
   Genes: WP_008059568.1

22. Cysteate transport via ABC system
   ATP [cytosol] + H2O [cytosol] + L-Cysteate [extracellular space] -> ADP [cytosol] + H+ [cytosol] + Phosphate [cytosol] + L-Cysteate [cytosol]
   Genes: WP_008059379.1 and WP_008059615.1 and WP_008059616.1

23. Magnesium transport in/out via permease (no H+)
   Magnesium [extracellular space] -> Magnesium [cytosol]
   Genes: WP_008061317.1

24. Molybdate transport via ABC system, EC 3.6.3.29
   ATP [cytosol] + H2O [cytosol] + Molybdate [extracellular space] -> ADP [cytosol] + H+ [cytosol] + Molybdate [cytosol] + Phosphate [cytosol]
   Genes: (WP_008059602.1 and WP_008059936.1 and WP_008059938.1 and WP_008059944.1) or (WP_008059602.1 and WP_008059936.1 and WP_008059938.1 and WP_008061200.1)

25. Methanesulfonate transport via ABC system
   ATP [cytosol] + H2O [cytosol] + Methanesulfonate [extracellular space] -> ADP [cytosol] + H+ [cytosol] + Methanesulfonate [cytosol] + Phosphate [cytosol]
   Genes: WP_008059379.1 and WP_008059615.1 and WP_008059616.1

26. Nitrate transport in via proton symport
   H+ [extracellular space] + Nitrate [extracellular space] -> H+ [cytosol] + Nitrate [cytosol]
   Genes: WP_008059189.1

27. O-antigen unit (O5) translocase
   H+ [periplasm] + Undecaprenyl diphosphate galactose-rhamnose-mannose-abequose-acetyl [cytosol] -> H+ [cytosol] + Undecaprenyl diphosphate galactose-rhamnose-mannose-abequose-acetyl [periplasm]

28. O-antigen unit (O5) translocase
   Undecaprenyl diphosphate galactose-rhamnose-mannose-abequose-acetyl [periplasm] -> Undecaprenyl diphosphate galactose-rhamnose-mannose-abequose-acetyl [extracellular space]

29. Octadecanoate transport via proton symport
   H+ [extracellular space] + Octadecanoate (n-C18:0) [extracellular space] -> H+ [cytosol] + Octadecanoate (n-C18:0) [cytosol]
   Genes: WP_008061808.1

30. Octadecanoate transport via proton symport
   H+ [periplasm] + Octadecanoate (n-C18:0) [periplasm] -> H+ [cytosol] + Octadecanoate (n-C18:0) [cytosol]
   Genes: WP_008061996.1

31. Octadecenoate transport via proton symport
   H+ [periplasm] + Octadecenoate (n-C18:1) [periplasm] -> H+ [cytosol] + Octadecenoate (n-C18:1) [cytosol]
   Genes: WP_008061996.1

32. Pdima translocase
   Phthiocerol dimycocerosate A (Mtb) [cytosol] -> Phthiocerol dimycocerosate A (Mtb) [extracellular space]

33. Phosphate transport via ABC system, EC 3.6.3.27
   ATP [cytosol] + H2O [cytosol] + Phosphate [extracellular space] -> ADP [cytosol] + H+ [cytosol] + 2 Phosphate [cytosol]
   Genes: WP_008058277.1

34. Ferredoxin:NAD oxidoreductase ( 2 protons traslocation)
   3 H+ [cytosol] + NAD+ [cytosol] + Ferredoxin (reduced form 4:2) [cytosol] -> NADH [cytosol] + 2 H+ [extracellular space] + Ferredoxin (oxidized form 4:2) [cytosol]
   Genes: WP_008058352.1 and WP_008058353.1 and WP_008058354.1 and WP_008058355.1 and WP_008058356.1 and WP_008058357.1

35. SKMt2
   H+ [extracellular space] + Shikimate [extracellular space] <-> H+ [cytosol] + Shikimate [cytosol]
   Genes: WP_008063880.1

36. Sulfate transport in via proton symport
   H+ [extracellular space] + Sulfate [extracellular space] -> H+ [cytosol] + Sulfate [cytosol]
   Genes: WP_008057729.1 or WP_008063961.1 or WP_043359983.1

37. Sulfur diffusion
   Sulfur [extracellular space] <-> Sulfur [cytosol]
   Genes: none (spontaneous)

38. Sulfoacetate transport via ABC system
   ATP [cytosol] + H2O [cytosol] + Sulfoacetate [extracellular space] -> ADP [cytosol] + H+ [cytosol] + Phosphate [cytosol] + Sulfoacetate [cytosol]
   Genes: WP_008059379.1 and WP_008059615.1 and WP_008059616.1

39. Sulfate transport via ABC system, EC 3.6.3.25
   ATP [cytosol] + H2O [cytosol] + Sulfate [extracellular space] -> ADP [cytosol] + H+ [cytosol] + Phosphate [cytosol] + Sulfate [cytosol]
   Genes: WP_008057729.1 or (WP_008059602.1 and WP_008059936.1 and WP_008059938.1 and WP_008059944.1) or (WP_008059602.1 and WP_008059936.1 and WP_008059938.1 and WP_008061200.1)

40. Taurine transport via ABC system, EC 3.6.3.36
   ATP [cytosol] + H2O [cytosol] + Taurine [extracellular space] -> ADP [cytosol] + H+ [cytosol] + Phosphate [cytosol] + Taurine [cytosol]
   Genes: WP_008059379.1 and WP_008059615.1 and WP_008059616.1

41. Thymine transport inout via proton symport
   H+ [extracellular space] + Thymine [extracellular space] <-> H+ [cytosol] + Thymine [cytosol]

42. Thiosulfate transport via ABC system, EC 3.6.3.25
   ATP [cytosol] + H2O [cytosol] + Thiosulfate [extracellular space] -> ADP [cytosol] + H+ [cytosol] + Phosphate [cytosol] + Thiosulfate [cytosol]
   Genes: WP_008057729.1 or (WP_008059602.1 and WP_008059936.1 and WP_008059938.1 and WP_008059944.1) or (WP_008059602.1 and WP_008059936.1 and WP_008059938.1 and WP_008061200.1)

43. Tetradecanoate transport via proton symport
   H+ [extracellular space] + Tetradecanoate (n-C14:0) [extracellular space] -> H+ [cytosol] + Tetradecanoate (n-C14:0) [cytosol]
   Genes: WP_008061808.1

44. Urate permease
   H+ [extracellular space] + Urate [extracellular space] <-> H+ [cytosol] + Urate [cytosol]

45. Formate transport in via proton symport
   Formate [extracellular space] + H+ [extracellular space] -> Formate [cytosol] + H+ [cytosol]
   Genes: WP_008063872.1

46. Formate transport via diffusion
   Formate [cytosol] -> Formate [extracellular space]
   Genes: WP_008063872.1

47. Nitrite transport in via proton symport, reversible
   H+ [extracellular space] + Nitrite [extracellular space] <-> H+ [cytosol] + Nitrite [cytosol]
   Genes: WP_008061879.1

48. Nitrate transport in via nitrite antiport
   Nitrite [cytosol] + Nitrate [extracellular space] -> Nitrate [cytosol] + Nitrite [extracellular space]
   Genes: WP_008061879.1

Genes: WP_008059379.1, WP_008059615.1, WP_008059616.1, WP_008058477.1, WP_008063248.1, WP_008060505.1, WP_008061214.1, WP_008058464.1, WP_008063308.1, WP_085983301.1, WP_008064135.1, WP_008064457.1, WP_008063872.1, WP_008064191.1, WP_008064019.1, WP_008064020.1, WP_008064855.1, WP_008061808.1, WP_051165294.1, WP_008059568.1, WP_008061317.1, WP_008059602.1, WP_008059936.1, WP_008059938.1, WP_008059944.1, WP_008061200.1, WP_008061879.1, WP_008059189.1, WP_008061996.1, WP_008058277.1, WP_008058352.1, WP_008058353.1, WP_008058354.1, WP_008058355.1, WP_008058356.1, WP_008058357.1, WP_008063880.1, WP_008057729.1, WP_008063961.1, WP_043359983.1

Subsystem: Transport